A KEGG organism pathway
Organism: Lucilia sericata (common green bottle fly) (Eukaryotes > Animals > Insects > Diptera)
Derived from the reference map by orthology, which does not show that the pathway is active here.

## Reactions
- Sulfate => Adenylyl sulfate. ATP + Sulfate <=> Diphosphate + Adenylyl sulfate (R00529, EC 2.7.7.4). Catalysed by 3'-phosphoadenosine 5'-phosphosulfate synthase: 119608515, 119614609.
- Adenylyl sulfate => 3'-Phosphoadenylyl sulfate. ATP + Adenylyl sulfate <=> ADP + 3'-Phosphoadenylyl sulfate (R00509, EC 2.7.1.25). Catalysed by 3'-phosphoadenosine 5'-phosphosulfate synthase: 119608515, 119614609.

The pathway described above: Sulfur cycle - Lucilia sericata (common green bottle fly)
KEGG pathway lsq01320
Class: Pathway map

Sulfur is one of the six most common chemical elements CHNOPS that constitute living organisms. This map shows a biogeochemical cycle of sulfur compounds and how different microorganisms are responsible for chemical transformations under different environments including atmospheric, hydrospheric and lithospheric environments. Details of chemical reactions and responsible enzymes are shown in map00920 for Sulfur metabolism. Here chemical transformations are represented by KEGG modules, including sulfur reduction from elemental sulfur to hydrogen sulfide by sulfur-reducing bacteria and archaea, sulfide oxidation from hydrogen sulfide to elemental sulfur by sulfur-oxidizing phototrophs, sulfur oxidataion from thiosulfate to sulfate by sulfur-oxidizing chemotrophs, dissimilatory sulfate reduction by sulfate-reducing bacteria and archaea, and assimilatory sulfate reduction by both prokaryotes and eukaryotes excluding animals.
